# Metabolic pathways - Halapricum salinum (part 3 of 5)
KEGG pathway hsn01100
Organism: Halapricum salinum (Prokaryotes > Archaea > Methanobacteriota > Halapricum)
The steps and any description are KEGG's general ones. This genome's genes are matched to them by orthology.

[Methionine biosynthesis, aspartate => homoserine => methionine (module M00017, partly present)]
4) L-Homoserine <=> O-Succinyl-L-homoserine. Succinyl-CoA + L-Homoserine <=> CoA + O-Succinyl-L-homoserine (R01777, EC 2.3.1.46). Catalysed by homoserine O-acetyltransferase/O-succinyltransferase: metX (DV733_11675).
5) O-Succinyl-L-homoserine <=> L-Cystathionine. Reaction R03260. No gene is listed for this step.
6) From the product of step 3: L-Homoserine <=> O-Phospho-L-homoserine. Reaction R01771 (DV733_12910), as in step 4 of module M00018.
7) O-Phospho-L-homoserine <=> L-Cystathionine. Reaction R13363. No gene is listed for this step.
8) L-Cystathionine <=> L-Homocysteine. Reaction R01286. No gene is listed for this step.
9) L-Homocysteine <=> L-Methionine. 5-Methyltetrahydropteroyltri-L-glutamate + L-Homocysteine <=> Tetrahydropteroyltri-L-glutamate + L-Methionine (R04405, EC 2.1.1.14). Catalysed by 5-methyltetrahydropteroyltriglutamate--homocysteine methyltransferase: DV733_04975, DV733_04980.

[Semi-phosphorylative Entner-Doudoroff pathway, gluconate/galactonate => glycerate-3P (module M00633, partly present)]
1) D-Gluconic acid <=> 2-Dehydro-3-deoxy-D-gluconate. Reaction R01538 (DV733_15585), as in step 1 of module M00308.
2) 2-Dehydro-3-deoxy-D-gluconate <=> 2-Dehydro-3-deoxy-6-phospho-D-gluconate. Reaction R01541 (DV733_07800, DV733_15415), as in step 2 of module M00308.
3) 2-Dehydro-3-deoxy-6-phospho-D-gluconate <=> D-Glyceraldehyde 3-phosphate + Pyruvate. Reaction R05605 (eda), as in step 3 of module M00308.
4) New starting compound: D-Galactonate <=> 2-Dehydro-3-deoxy-D-galactonate. D-Galactonate <=> 2-Dehydro-3-deoxy-D-galactonate + H2O (R03033, EC 4.2.1.140). Catalysed by gluconate/galactonate dehydratase: DV733_15585.
5) 2-Dehydro-3-deoxy-D-galactonate <=> 2-Dehydro-3-deoxy-6-phospho-D-galactonate. Reaction R03387. No gene is listed for this step.
6) 2-Dehydro-3-deoxy-6-phospho-D-galactonate <=> D-Glyceraldehyde 3-phosphate. 2-Dehydro-3-deoxy-6-phospho-D-galactonate <=> Pyruvate + D-Glyceraldehyde 3-phosphate (R01064, EC 4.1.2.55). Catalysed by 2-dehydro-3-deoxy-phosphogluconate/2-dehydro-3-deoxy-6-phosphogalactonate aldolase: eda.
7) D-Glyceraldehyde 3-phosphate <=> 3-Phospho-D-glycerate. D-Glyceraldehyde 3-phosphate + NADP+ + H2O <=> 3-Phospho-D-glycerate + NADPH + H+ (R01058, EC 1.2.1.90). Catalysed by glyceraldehyde-3-phosphate dehydrogenase [NAD(P)+]: DV733_08500. Alternatively: D-Glyceraldehyde 3-phosphate + NAD+ + H2O <=> 3-Phospho-D-glycerate + NADH + H+ (R10860, EC 1.2.1.90). Catalysed by glyceraldehyde-3-phosphate dehydrogenase [NAD(P)+]: DV733_08500.

[Siroheme biosynthesis, glutamyl-tRNA => siroheme (module M00846, partly present)]
1) L-Glutamyl-tRNA(Glu) <=> (S)-4-Amino-5-oxopentanoate. Reaction R04109 (DV733_13435), as in step 2 of module M00121.
2) (S)-4-Amino-5-oxopentanoate <=> 5-Aminolevulinate. Reaction R02272 (DV733_06275), as in step 3 of module M00121.
3) 5-Aminolevulinate <=> Porphobilinogen. Reaction R00036 (DV733_07215), as in step 4 of module M00121.
4) Porphobilinogen <=> Hydroxymethylbilane. Reaction R00084 (DV733_03095), as in step 5 of module M00121.
5) Hydroxymethylbilane <=> Uroporphyrinogen III. Reaction R03165 (DV733_03085), as in step 6 of module M00121.
6) Uroporphyrinogen III <=> Precorrin 2. 2 S-Adenosyl-L-methionine + Uroporphyrinogen III <=> 2 S-Adenosyl-L-homocysteine + Precorrin 2 (R03194, EC 2.1.1.107). Catalysed by uroporphyrin-III C-methyltransferase: cobA (DV733_03090).
7) Precorrin 2 <=> Sirohydrochlorin. Precorrin 2 + NAD+ <=> Sirohydrochlorin + NADH + H+ (R03947, EC 1.3.1.76). Catalysed by precorrin-2 dehydrogenase: DV733_13430.
8) Sirohydrochlorin <=> Siroheme. Reaction R02864. No gene is listed for this step.

[Menaquinone biosynthesis, chorismate (+ polyprenyl-PP) => menaquinol (module M00116, partly present)]
1) Chorismate <=> Isochorismate (R01717, EC 5.4.4.2). Catalysed by menaquinone-specific isochorismate synthase: DV733_13845.
2) Isochorismate <=> 2-Succinyl-5-enolpyruvyl-6-hydroxy-3-cyclohexene-1-carboxylate. Isochorismate + 2-Oxoglutarate <=> 2-Succinyl-5-enolpyruvyl-6-hydroxy-3-cyclohexene-1-carboxylate + CO2 (R08165, EC 2.2.1.9). Catalysed by 2-succinyl-5-enolpyruvyl-6-hydroxy-3-cyclohexene-1-carboxylate synthase: DV733_13840.
3) 2-Succinyl-5-enolpyruvyl-6-hydroxy-3-cyclohexene-1-carboxylate <=> (1R,6R)-6-Hydroxy-2-succinylcyclohexa-2,4-diene-1-carboxylate. Reaction R08166. No gene is listed for this step.
4) (1R,6R)-6-Hydroxy-2-succinylcyclohexa-2,4-diene-1-carboxylate <=> 2-Succinylbenzoate. 2-Succinylbenzoate + H2O <=> (1R,6R)-6-Hydroxy-2-succinylcyclohexa-2,4-diene-1-carboxylate (R04031, EC 4.2.1.113). Catalysed by o-succinylbenzoate synthase: DV733_00845.
5) 2-Succinylbenzoate <=> 2-Succinylbenzoyl-CoA. ATP + 2-Succinylbenzoate + CoA <=> AMP + Diphosphate + 2-Succinylbenzoyl-CoA (R04030, EC 6.2.1.26). Catalysed by o-succinylbenzoate---CoA ligase: menE (DV733_00850).
6) 2-Succinylbenzoyl-CoA <=> 1,4-Dihydroxy-2-naphthoyl-CoA. 2-Succinylbenzoyl-CoA <=> 1,4-Dihydroxy-2-naphthoyl-CoA + H2O (R07263, EC 4.1.3.36). Catalysed by naphthoate synthase: DV733_13830.
7) 1,4-Dihydroxy-2-naphthoyl-CoA <=> 1,4-Dihydroxy-2-naphthoate. Reaction R07262. No gene is listed for this step.
8) 1,4-Dihydroxy-2-naphthoate + all-trans-Polyprenyl diphosphate <=> Demethylmenaquinol. all-trans-Polyprenyl diphosphate + 1,4-Dihydroxy-2-naphthoate <=> Demethylmenaquinol + Diphosphate + CO2 (R10757, EC 2.5.1.74). Catalysed by 1,4-dihydroxy-2-naphthoate polyprenyltransferase: DV733_00840, DV733_15465.
9) Demethylmenaquinol <=> Menaquinol. Reaction R09736. No gene is listed for this step.

[Riboflavin biosynthesis, fungi, GTP => riboflavin/FMN/FAD (module M00911, partly present)]
1) GTP <=> 2,5-Diamino-6-(5-phospho-D-ribosylamino)pyrimidin-4(3H)-one. Reaction R00425. No gene is listed for this step.
2) 2,5-Diamino-6-(5-phospho-D-ribosylamino)pyrimidin-4(3H)-one => 2,5-Diamino-6-(5-phospho-D-ribitylamino)pyrimidin-4(3H)-one. 2,5-Diamino-6-(5-phospho-D-ribosylamino)pyrimidin-4(3H)-one + NADH + H+ <=> 2,5-Diamino-6-(5-phospho-D-ribitylamino)pyrimidin-4(3H)-one + NAD+ (R09375, EC 1.1.1.302). Catalysed by 2,5-diamino-6-(ribosylamino)-4(3H)-pyrimidinone 5'-phosphate reductase: DV733_15775. Alternatively: 2,5-Diamino-6-(5-phospho-D-ribosylamino)pyrimidin-4(3H)-one + NADPH + H+ <=> 2,5-Diamino-6-(5-phospho-D-ribitylamino)pyrimidin-4(3H)-one + NADP+ (R09376, EC 1.1.1.302). Catalysed by 2,5-diamino-6-(ribosylamino)-4(3H)-pyrimidinone 5'-phosphate reductase: DV733_15775.
3) 2,5-Diamino-6-(5-phospho-D-ribitylamino)pyrimidin-4(3H)-one <=> 5-Amino-6-(5'-phospho-D-ribitylamino)uracil. Reaction R09377. No gene is listed for this step.
4) 5-Amino-6-(5'-phospho-D-ribitylamino)uracil <=> 5-Amino-6-(1-D-ribitylamino)uracil. 5-Amino-6-(5'-phospho-D-ribitylamino)uracil + H2O <=> 5-Amino-6-(1-D-ribitylamino)uracil + Orthophosphate (R07280, EC 3.1.3.104). Catalysed by FMN hydrolase / 5-amino-6-(5-phospho-D-ribitylamino)uracil phosphatase: DV733_09555.
5) New starting compound: D-Ribulose 5-phosphate <=> L-3,4-Dihydroxybutan-2-one 4-phosphate. D-Ribulose 5-phosphate <=> L-3,4-Dihydroxybutan-2-one 4-phosphate + Formate (R07281, EC 4.1.99.12). Catalysed by 3,4-dihydroxy 2-butanone 4-phosphate synthase: ribB (DV733_03130).
6) 5-Amino-6-(1-D-ribitylamino)uracil + L-3,4-Dihydroxybutan-2-one 4-phosphate <=> 6,7-Dimethyl-8-(D-ribityl)lumazine. 5-Amino-6-(1-D-ribitylamino)uracil + L-3,4-Dihydroxybutan-2-one 4-phosphate <=> 6,7-Dimethyl-8-(D-ribityl)lumazine + 2 H2O + Orthophosphate (R04457, EC 2.5.1.78). Catalysed by 6,7-dimethyl-8-ribityllumazine synthase: DV733_01770.
7) 6,7-Dimethyl-8-(D-ribityl)lumazine <=> Riboflavin. 2 6,7-Dimethyl-8-(D-ribityl)lumazine <=> Riboflavin + 5-Amino-6-(1-D-ribitylamino)uracil (R00066, EC 2.5.1.9). Catalysed by riboflavin synthase: DV733_05810, DV733_08800.
8) Riboflavin <=> FMN. Reaction R00549. No gene is listed for this step.
9) FMN <=> FAD. ATP + FMN <=> Diphosphate + FAD (R00161, EC 2.7.7.2). Catalysed by FAD synthetase: DV733_01750.

[Shikimate pathway, phosphoenolpyruvate + erythrose-4P => chorismate (module M00022, partly present)]
1) Phosphoenolpyruvate + D-Erythrose 4-phosphate <=> 2-Dehydro-3-deoxy-D-arabino-heptonate 7-phosphate. Reaction R01826. No gene is listed for this step.
2) 2-Dehydro-3-deoxy-D-arabino-heptonate 7-phosphate <=> 3-Dehydroquinate. Reaction R03083. No gene is listed for this step.
3) 3-Dehydroquinate <=> 3-Dehydroshikimate. 3-Dehydroquinate <=> 3-Dehydroshikimate + H2O (R03084, EC 4.2.1.10). Catalysed by 3-dehydroquinate dehydratase I: DV733_05000.
4) 3-Dehydroshikimate <=> Shikimate. Shikimate + NADP+ <=> 3-Dehydroshikimate + NADPH + H+ (R02413, EC 1.1.1.25). Catalysed by shikimate dehydrogenase: DV733_15915.
5) Shikimate <=> Shikimate 3-phosphate. ATP + Shikimate <=> ADP + Shikimate 3-phosphate (R02412, EC 2.7.1.71). Catalysed by shikimate kinase: DV733_03890.
6) Shikimate 3-phosphate <=> 5-O-(1-Carboxyvinyl)-3-phosphoshikimate. Phosphoenolpyruvate + Shikimate 3-phosphate <=> Orthophosphate + 5-O-(1-Carboxyvinyl)-3-phosphoshikimate (R03460, EC 2.5.1.19). Catalysed by 3-phosphoshikimate 1-carboxyvinyltransferase: aroA (DV733_00765).
7) 5-O-(1-Carboxyvinyl)-3-phosphoshikimate <=> Chorismate. 5-O-(1-Carboxyvinyl)-3-phosphoshikimate <=> Chorismate + Orthophosphate (R01714, EC 4.2.3.5). Catalysed by chorismate synthase: DV733_04740.

[Formaldehyde assimilation, serine pathway (module M00346, partly present)]
1) Glycine <=> L-Serine. 5,10-Methylenetetrahydrofolate + Glycine + H2O <=> Tetrahydrofolate + L-Serine (R00945, EC 2.1.2.1). Catalysed by glycine hydroxymethyltransferase: DV733_13755.
2) L-Serine <=> Hydroxypyruvate. Reaction R00588. No gene is listed for this step.
3) Hydroxypyruvate <=> D-Glycerate. Reaction R01388. No gene is listed for this step.
4) D-Glycerate <=> 2-Phospho-D-glycerate. D-Glycerate + ATP <=> 2-Phospho-D-glycerate + ADP (R08572, EC 2.7.1.165). Catalysed by glycerate 2-kinase: DV733_16990.
5) 2-Phospho-D-glycerate <=> Phosphoenolpyruvate. Reaction R00658 (DV733_12580), as in step 9 of module M00001.
6) Phosphoenolpyruvate <=> Oxaloacetate. Orthophosphate + Oxaloacetate <=> H2O + Phosphoenolpyruvate + CO2 (R00345, EC 4.1.1.31). Catalysed by phosphoenolpyruvate carboxylase: DV733_16615.
7) Oxaloacetate <=> (S)-Malate. Reaction R00342 (DV733_08435), as in step 10 of module M00009.
8) (S)-Malate <=> L-Malyl-CoA. Reaction R01256. No gene is listed for this step.
9) L-Malyl-CoA <=> Glyoxylate. Reaction R00473. No gene is listed for this step.
10) Glyoxylate <=> Glycine. Reaction R00588. No gene is listed for this step.

[NAD biosynthesis, aspartate => quinolinate => NAD (module M00115, partly present)]
1) L-Aspartate <=> Iminoaspartate. L-Aspartate + Oxygen <=> Iminoaspartate + Hydrogen peroxide (R00481, EC 1.4.3.16). Catalysed by L-aspartate oxidase: DV733_05365.
2) Iminoaspartate <=> Quinolinate. Quinolinate + 2 H2O + Orthophosphate <=> Iminoaspartate + Glycerone phosphate (R04292, EC 2.5.1.72). Catalysed by quinolinate synthase: DV733_05370.
3) Quinolinate <=> Nicotinate D-ribonucleotide. Nicotinate D-ribonucleotide + Diphosphate + CO2 <=> Quinolinate + 5-Phospho-alpha-D-ribose 1-diphosphate (R03348, EC 2.4.2.19). Catalysed by nicotinate-nucleotide pyrophosphorylase (carboxylating): nadC (DV733_05360).
4) Nicotinate D-ribonucleotide <=> Deamino-NAD+. ATP + Nicotinate D-ribonucleotide <=> Diphosphate + Deamino-NAD+ (R03005, EC 2.7.7.1). Catalysed by nicotinamide-nucleotide adenylyltransferase: DV733_04145.
5) Deamino-NAD+ <=> NAD+. ATP + Deamino-NAD+ + Ammonia <=> AMP + Diphosphate + NAD+ (R00189, EC 6.3.1.5). Catalysed by NAD+ synthase: DV733_07440.

[Lysine biosynthesis, mediated by LysW, 2-aminoadipate => lysine (module M00031, partly present)]
1) L-2-Aminoadipate <=> LysW-gamma-L-alpha-aminoadipate. Reaction R09775. No gene is listed for this step.
2) LysW-gamma-L-alpha-aminoadipate <=> LysW-gamma-L-alpha-aminoadipyl 6-phosphate. LysW-gamma-L-alpha-aminoadipate + ATP <=> LysW-gamma-L-alpha-aminoadipyl 6-phosphate + ADP (R09776, EC 2.7.2.17). Catalysed by [amino group carrier protein]-L-2-aminoadipate/L-glutamate 6-kinase: DV733_03385.
3) LysW-gamma-L-alpha-aminoadipyl 6-phosphate <=> LysW-gamma-L-alpha-aminoadipate 6-semialdehyde. LysW-gamma-L-alpha-aminoadipyl 6-phosphate + NADPH + H+ <=> LysW-gamma-L-alpha-aminoadipate 6-semialdehyde + NADP+ + Orthophosphate (R09777, EC 1.2.1.103). Catalysed by [amino group carrier protein]-6-phospho-L-2-aminoadipate/5-phospho-L-glutamate reductase: DV733_03390.
4) LysW-gamma-L-alpha-aminoadipate 6-semialdehyde <=> LysW-gamma-L-lysine. LysW-gamma-L-alpha-aminoadipate 6-semialdehyde + L-Glutamate <=> LysW-gamma-L-lysine + 2-Oxoglutarate (R09778, EC 2.6.1.118). Catalysed by [amino-group carrier protein]-gamma-(L-lysyl/L-ornithyl)-L-glutamate aminotransferase: DV733_03380.
5) LysW-gamma-L-lysine <=> L-Lysine. LysW-gamma-L-lysine + H2O <=> L-Lysine + alpha-Aminoadipate carrier protein LysW (R09779, EC 3.5.1.130). Catalysed by [amino group carrier protein]-lysine/ornithine hydrolase: DV733_03375.

[Guanine ribonucleotide biosynthesis, IMP => GDP,GTP (module M00050, partly present)]
1) IMP <=> Xanthosine 5'-phosphate. IMP + NAD+ + H2O <=> Xanthosine 5'-phosphate + NADH + H+ (R01130, EC 1.1.1.205). Catalysed by IMP dehydrogenase: DV733_13205, DV733_14745.
2) Xanthosine 5'-phosphate <=> GMP. ATP + Xanthosine 5'-phosphate + Ammonia <=> AMP + Diphosphate + GMP (R01230, EC 6.3.5.2). Catalysed by GMP synthase (glutamine-hydrolysing): DV733_05700, DV733_07060, DV733_07895, DV733_08095, DV733_09530. Alternatively: ATP + Xanthosine 5'-phosphate + L-Glutamine + H2O <=> AMP + Diphosphate + GMP + L-Glutamate (R01231, EC 6.3.5.2). Catalysed by GMP synthase (glutamine-hydrolysing): DV733_05700, DV733_07060, DV733_07895, DV733_08095, DV733_09530.
3) GMP <=> GDP. Reaction R00332. No gene is listed for this step.
4) GDP <=> GTP. ATP + GDP <=> ADP + GTP (R00330, EC 2.7.4.6). Catalysed by nucleoside-diphosphate kinase: DV733_00740.

[Phenylalanine biosynthesis, chorismate => phenylpyruvate => phenylalanine (module M00024, partly present)]
1) Chorismate <=> Prephenate (R01715, EC 5.4.99.5). Catalysed by chorismate mutase: DV733_03895.
2) Prephenate <=> Phenylpyruvate. Prephenate <=> Phenylpyruvate + H2O + CO2 (R01373, EC 4.2.1.51). Catalysed by prephenate dehydratase: DV733_05825.
3) Phenylpyruvate <=> L-Phenylalanine. L-Phenylalanine + 2-Oxoglutarate <=> Phenylpyruvate + L-Glutamate (R00694, EC 2.6.1.1, 2.6.1.9). Catalysed by aspartate aminotransferase: DV733_01765, DV733_13190; histidinol-phosphate aminotransferase: DV733_16445.

[Tyrosine biosynthesis, chorismate => HPP => tyrosine (module M00025, partly present)]
1) Chorismate <=> Prephenate. Reaction R01715 (DV733_03895), as in step 1 of module M00024.
2) Prephenate <=> 3-(4-Hydroxyphenyl)pyruvate. Prephenate + NAD+ <=> 3-(4-Hydroxyphenyl)pyruvate + CO2 + NADH + H+ (R01728, EC 1.3.1.12). Catalysed by prephenate dehydrogenase: DV733_12450.
3) 3-(4-Hydroxyphenyl)pyruvate <=> L-Tyrosine. L-Tyrosine + 2-Oxoglutarate <=> 3-(4-Hydroxyphenyl)pyruvate + L-Glutamate (R00734, EC 2.6.1.1, 2.6.1.9). Catalysed by aspartate aminotransferase: DV733_01765, DV733_13190; histidinol-phosphate aminotransferase: DV733_16445.

[GABA (gamma-Aminobutyrate) shunt (module M00027, partly present)]
1) L-Glutamate <=> 4-Aminobutanoate. Reaction R00261. No gene is listed for this step.
2) 4-Aminobutanoate <=> Succinate semialdehyde. 4-Aminobutanoate + 2-Oxoglutarate <=> Succinate semialdehyde + L-Glutamate (R01648, EC 2.6.1.19). Catalysed by 4-aminobutyrate aminotransferase: DV733_13725.
3) Succinate semialdehyde <=> Succinate. Succinate semialdehyde + NAD+ + H2O <=> Succinate + NADH + H+ (R00713, EC 1.2.1.16). Catalysed by succinate-semialdehyde dehydrogenase / glutarate-semialdehyde dehydrogenase: DV733_03225. Alternatively: Succinate semialdehyde + NADP+ + H2O <=> Succinate + NADPH + H+ (R00714, EC 1.2.1.16, 1.2.1.79). Catalysed by succinate-semialdehyde dehydrogenase / glutarate-semialdehyde dehydrogenase: DV733_03225.

[C1-unit interconversion, prokaryotes (module M00140, partly present)]
1) Tetrahydrofolate <=> 5,10-Methylenetetrahydrofolate. Reaction R00945 (DV733_13755), as in step 1 of module M00346.
2) 5,10-Methylenetetrahydrofolate <=> 5,10-Methenyltetrahydrofolate. 5,10-Methylenetetrahydrofolate + NADP+ <=> 5,10-Methenyltetrahydrofolate + NADPH (R01220, EC 1.5.1.5). Catalysed by methylenetetrahydrofolate dehydrogenase (NADP+) / methenyltetrahydrofolate cyclohydrolase: DV733_13745.
3) 5,10-Methenyltetrahydrofolate <=> 10-Formyltetrahydrofolate. 5,10-Methenyltetrahydrofolate + H2O <=> 10-Formyltetrahydrofolate + H+ (R01655, EC 3.5.4.9). Catalysed by methylenetetrahydrofolate dehydrogenase (NADP+) / methenyltetrahydrofolate cyclohydrolase: DV733_13745.
4) 10-Formyltetrahydrofolate <=> Tetrahydrofolate. Reaction R00943. No gene is listed for this step.

[Pentose phosphate pathway, oxidative phase, glucose-6P => ribulose-5P (module M00006, partly present)]
1) beta-D-Glucose 6-phosphate <=> D-Glucono-1,5-lactone 6-phosphate. beta-D-Glucose 6-phosphate + NAD+ <=> D-Glucono-1,5-lactone 6-phosphate + NADH + H+ (R10907, EC 1.1.1.388). Catalysed by NAD+ dependent glucose-6-phosphate dehydrogenase: DV733_11575.
2) D-Glucono-1,5-lactone 6-phosphate <=> 6-Phospho-D-gluconate. Reaction R02035. No gene is listed for this step.
3) 6-Phospho-D-gluconate <=> D-Ribulose 5-phosphate. 6-Phospho-D-gluconate + NADP+ <=> D-Ribulose 5-phosphate + CO2 + NADPH + H+ (R01528, EC 1.1.1.44). Catalysed by 6-phosphogluconate dehydrogenase: gnd (DV733_11965). Alternatively: 6-Phospho-D-gluconate + NAD+ <=> D-Ribulose 5-phosphate + CO2 + NADH + H+ (R10221, EC 1.1.1.343). Catalysed by 6-phosphogluconate dehydrogenase: gnd.

[Proline metabolism (module M00972, partly present)]
1) L-Ornithine <=> L-Glutamate 5-semialdehyde. Reaction R00667. No gene is listed for this step.
2) L-Glutamate 5-semialdehyde <=> (S)-1-Pyrroline-5-carboxylate. L-Glutamate 5-semialdehyde <=> (S)-1-Pyrroline-5-carboxylate + H2O (R03314). Non-enzymatic.
3) (S)-1-Pyrroline-5-carboxylate <=> L-Proline. L-Proline + NAD+ <=> (S)-1-Pyrroline-5-carboxylate + NADH + H+ (R01248, EC 1.5.1.2). Catalysed by pyrroline-5-carboxylate reductase: proC. Alternatively: Reaction R01251 (proC), as in step 4 of module M00015.
4) L-Proline <=> (S)-1-Pyrroline-5-carboxylate. L-Proline + Quinone <=> (S)-1-Pyrroline-5-carboxylate + Hydroquinone (R01253, EC 1.5.5.2). Catalysed by proline dehydrogenase: DV733_03105.

[Thiamine salvage pathway, HMP/HET => TMP (module M00899, partly present)]
1) 5-(2-Hydroxyethyl)-4-methylthiazole <=> 4-Methyl-5-(2-phosphooxyethyl)thiazole. Reaction R04448. No gene is listed for this step.
2) New starting compound: 4-Amino-5-hydroxymethyl-2-methylpyrimidine <=> 4-Amino-2-methyl-5-(phosphooxymethyl)pyrimidine. ATP + 4-Amino-5-hydroxymethyl-2-methylpyrimidine <=> ADP + 4-Amino-2-methyl-5-(phosphooxymethyl)pyrimidine (R03471, EC 2.7.1.49). Catalysed by hydroxymethylpyrimidine kinase / phosphomethylpyrimidine kinase / thiamine-phosphate diphosphorylase: thiD.
3) 4-Amino-2-methyl-5-(phosphooxymethyl)pyrimidine <=> 4-Amino-5-hydroxymethyl-2-methylpyrimidine diphosphate. Reaction R04509 (thiD), as in step 4 of module M00896.
4) 4-Amino-5-hydroxymethyl-2-methylpyrimidine diphosphate + 4-Methyl-5-(2-phosphooxyethyl)thiazole <=> Thiamin monophosphate. 4-Amino-5-hydroxymethyl-2-methylpyrimidine diphosphate + 4-Methyl-5-(2-phosphooxyethyl)thiazole <=> Diphosphate + Thiamin monophosphate (R03223, EC 2.5.1.3). Catalysed by thiamine-phosphate pyrophosphorylase: thiE; hydroxymethylpyrimidine kinase / phosphomethylpyrimidine kinase / thiamine-phosphate diphosphorylase: thiD.

[UDP-GalNAc biosynthesis, Fru-6P => UDP-GalNAc (module M01002, partly present)]
1) D-Fructose 6-phosphate <=> D-Glucosamine 6-phosphate. Reaction R00768 (glmS), as in step 1 of module M00909.
2) D-Glucosamine 6-phosphate <=> D-Galactosamine 6-phosphate. Reaction R12220. No gene is listed for this step.
3) D-Galactosamine 6-phosphate <=> alpha-D-Galactosamine 1-phosphate. Reaction R12221. No gene is listed for this step.
4) alpha-D-Galactosamine 1-phosphate <=> N-Acetyl-alpha-D-galactosamine 1-phosphate. Acetyl-CoA + alpha-D-Galactosamine 1-phosphate <=> CoA + N-Acetyl-alpha-D-galactosamine 1-phosphate (R12242, EC 2.3.1.276). Catalysed by UDP-N-acetylglucosamine diphosphorylase / glucose-1-phosphate thymidylyltransferase / UDP-N-acetylgalactosamine diphosphorylase / glucosamine-1-phosphate N-acetyltransferase / galactosamine-1-phosphate N-acetyltransferase: DV733_11360.
5) N-Acetyl-alpha-D-galactosamine 1-phosphate <=> UDP-N-acetyl-D-galactosamine. UTP + N-Acetyl-alpha-D-galactosamine 1-phosphate <=> Diphosphate + UDP-N-acetyl-D-galactosamine (R10183, EC 2.7.7.83). Catalysed by UDP-N-acetylglucosamine diphosphorylase / glucose-1-phosphate thymidylyltransferase / UDP-N-acetylgalactosamine diphosphorylase / glucosamine-1-phosphate N-acetyltransferase / galactosamine-1-phosphate N-acetyltransferase: DV733_11360.

[Serine biosynthesis, glycerate-3P => serine (module M00020, partly present)]
1) 3-Phospho-D-glycerate <=> 3-Phosphonooxypyruvate. 3-Phospho-D-glycerate + NAD+ <=> 3-Phosphonooxypyruvate + NADH + H+ (R01513, EC 1.1.1.95). Catalysed by D-3-phosphoglycerate dehydrogenase / 2-oxoglutarate reductase: DV733_04085, DV733_11350.
2) 3-Phosphonooxypyruvate <=> O-Phospho-L-serine. Reaction R04173. No gene is listed for this step.
3) O-Phospho-L-serine <=> L-Serine. O-Phospho-L-serine + H2O <=> L-Serine + Orthophosphate (R00582, EC 3.1.3.3). Catalysed by phosphoserine phosphatase: serB (DV733_06925).

[Methionine degradation (module M00035, partly present)]
1) L-Methionine <=> S-Adenosyl-L-methionine. Orthophosphate + Diphosphate + S-Adenosyl-L-methionine <=> ATP + L-Methionine + H2O (R00177, EC 2.5.1.6). Catalysed by S-adenosylmethionine synthetase: DV733_13875.
2) S-Adenosyl-L-methionine <=> S-Adenosyl-L-homocysteine. Reaction R04858. No gene is listed for this step.
3) S-Adenosyl-L-homocysteine <=> L-Homocysteine. S-Adenosyl-L-homocysteine + H2O <=> Adenosine + L-Homocysteine (R00192, EC 3.13.2.1). Catalysed by adenosylhomocysteinase: DV733_00460.
4) L-Serine + L-Homocysteine <=> L-Cystathionine. Reaction R01290. No gene is listed for this step.

[Polyamine biosynthesis, arginine => agmatine => putrescine => spermidine (module M00133, partly present)]
1) L-Arginine <=> Agmatine. L-Arginine <=> Agmatine + CO2 (R00566, EC 4.1.1.19). Catalysed by arginine decarboxylase: DV733_02105.
2) Agmatine <=> Putrescine. Agmatine + H2O <=> Putrescine + Urea (R01157, EC 3.5.3.11). Catalysed by agmatinase: speB (DV733_11940).
3) New starting compound: S-Adenosyl-L-methionine <=> S-Adenosylmethioninamine. Reaction R00178. No gene is listed for this step.
4) S-Adenosylmethioninamine + Putrescine <=> Spermidine. Reaction R01920. No gene is listed for this step.

[Glycogen degradation, glycogen => glucose-6P (module M00855, partly present)]
1) Starch <=> D-Glucose 1-phosphate. Starch + Orthophosphate <=> Amylose + D-Glucose 1-phosphate (R02111, EC 2.4.1.1). Catalysed by glycogen phosphorylase: glgP (DV733_01045), glgP (DV733_08985); 4-alpha-glucanotransferase: malQ (DV733_08825).
2) D-Glucose 1-phosphate <=> D-Glucose 6-phosphate (R08639, EC 5.4.2.2). Catalysed by phosphomannomutase / phosphoglucomutase: glmM.

[Lipoic acid biosynthesis, plants and bacteria, octanoyl-ACP => dihydrolipoyl-E2/H (module M00881, partly present)]
1) Octanoyl-[acp] <=> [Lipoyl-carrier protein E2]-N6-octanoyl-L-lysine. Reaction R12427. No gene is listed for this step.
2) [Lipoyl-carrier protein E2]-N6-octanoyl-L-lysine <=> Enzyme N6-(dihydrolipoyl)lysine. [Lipoyl-carrier protein E2]-N6-octanoyl-L-lysine + [Fe-S] cluster scaffold protein carrying a [4Fe-4S]2+ cluster + 2 S-Adenosyl-L-methionine + 2 Reduced [2Fe-2S] ferredoxin + 8 H+ <=> Enzyme N6-(dihydrolipoyl)lysine + [Fe-S] cluster scaffold protein + 2 Hydrogen sulfide + 4 Fe2+ + 2 L-Methionine + 2 5'-Deoxyadenosine + 2 Oxidized [2Fe-2S] ferredoxin (R12423, EC 2.8.1.8). Catalysed by lipoyl synthase: lipA (DV733_11615).
3) From the substrate of step 1: Octanoyl-[acp] <=> [Glycine cleavage system H]-N6-octanoyl-L-lysine. Reaction R12428. No gene is listed for this step.
4) [Glycine cleavage system H]-N6-octanoyl-L-lysine <=> Dihydrolipoylprotein. [Glycine cleavage system H]-N6-octanoyl-L-lysine + [Fe-S] cluster scaffold protein carrying a [4Fe-4S]2+ cluster + 2 S-Adenosyl-L-methionine + 2 Reduced [2Fe-2S] ferredoxin + 8 H+ <=> Dihydrolipoylprotein + [Fe-S] cluster scaffold protein + 2 Hydrogen sulfide + 4 Fe2+ + 2 L-Methionine + 2 5'-Deoxyadenosine + 2 Oxidized [2Fe-2S] ferredoxin (R12424, EC 2.8.1.8). Catalysed by lipoyl synthase: lipA.

[GDP-Man biosynthesis, Man => GDP-Man (module M01015, partly present)]
1) D-Mannose <=> D-Mannose 6-phosphate. Reaction R01326. No gene is listed for this step.
2) D-Mannose 6-phosphate <=> D-Mannose 1-phosphate (R01818, EC 5.4.2.8). Catalysed by phosphomannomutase / phosphoglucomutase: glmM.
3) D-Mannose 1-phosphate <=> GDP-mannose. GTP + D-Mannose 1-phosphate <=> Diphosphate + GDP-mannose (R00885, EC 2.7.7.13). Catalysed by mannose-1-phosphate guanylyltransferase: DV733_15545.

[Zeaxanthin biosynthesis, lycopene => beta-carotene => zeaxanthin (module M01045, partly present)]
1) Lycopene <=> gamma-Carotene (R05341, EC 5.5.1.19). Catalysed by lycopene beta-cyclase: DV733_09835.
2) gamma-Carotene <=> beta-Carotene (R03824, EC 5.5.1.19). Catalysed by lycopene beta-cyclase: DV733_09835.
3) beta-Carotene => beta-Cryptoxanthin. Reaction R07558. No gene is listed for this step.
4) beta-Cryptoxanthin => Zeaxanthin. Reaction R07559. No gene is listed for this step.

[Further reactions]
  Acetoacetyl-[acp] <=> (3R)-3-Hydroxybutanoyl-[acyl-carrier protein]. (3R)-3-Hydroxybutanoyl-[acyl-carrier protein] + NADP+ <=> Acetoacetyl-[acp] + NADPH + H+ (R04533, EC 1.1.1.100). Catalysed by 3-oxoacyl-[acyl-carrier protein] reductase: DV733_04320, DV733_04580, DV733_11440, fabG (DV733_16905).
  3-Oxohexanoyl-[acp] <=> (3R)-3-Hydroxyhexanoyl-[acyl-carrier protein]. (3R)-3-Hydroxyhexanoyl-[acyl-carrier protein] + NADP+ <=> 3-Oxohexanoyl-[acp] + NADPH + H+ (R04953, EC 1.1.1.100). Catalysed by 3-oxoacyl-[acyl-carrier protein] reductase: DV733_04320, DV733_04580, DV733_11440, fabG.
  3-Oxooctanoyl-[acp] <=> (3R)-3-Hydroxyoctanoyl-[acyl-carrier protein]. (3R)-3-Hydroxyoctanoyl-[acyl-carrier protein] + NADP+ <=> 3-Oxooctanoyl-[acp] + NADPH + H+ (R04536, EC 1.1.1.100). Catalysed by 3-oxoacyl-[acyl-carrier protein] reductase: DV733_04320, DV733_04580, DV733_11440, fabG.
  3-Oxodecanoyl-[acp] <=> (3R)-3-Hydroxydecanoyl-[acyl-carrier protein]. (3R)-3-Hydroxydecanoyl-[acyl-carrier protein] + NADP+ <=> 3-Oxodecanoyl-[acp] + NADPH (R04534, EC 1.1.1.100). Catalysed by 3-oxoacyl-[acyl-carrier protein] reductase: DV733_04320, DV733_04580, DV733_11440, fabG.
  3-Oxododecanoyl-[acp] <=> (3R)-3-Hydroxydodecanoyl-[acyl-carrier protein]. (3R)-3-Hydroxydodecanoyl-[acyl-carrier protein] + NADP+ <=> 3-Oxododecanoyl-[acp] + NADPH + H+ (R04964, EC 1.1.1.100). Catalysed by 3-oxoacyl-[acyl-carrier protein] reductase: DV733_04320, DV733_04580, DV733_11440, fabG.
  3-Oxotetradecanoyl-[acp] <=> (3R)-3-Hydroxytetradecanoyl-[acyl-carrier protein]. (3R)-3-Hydroxytetradecanoyl-[acyl-carrier protein] + NADP+ <=> 3-Oxotetradecanoyl-[acp] + NADPH + H+ (R04566, EC 1.1.1.100). Catalysed by 3-oxoacyl-[acyl-carrier protein] reductase: DV733_04320, DV733_04580, DV733_11440, fabG.
  3-Oxohexadecanoyl-[acp] <=> (3R)-3-Hydroxypalmitoyl-[acyl-carrier protein]. (3R)-3-Hydroxypalmitoyl-[acyl-carrier protein] + NADP+ <=> 3-Oxohexadecanoyl-[acp] + NADPH + H+ (R04543, EC 1.1.1.100). Catalysed by 3-oxoacyl-[acyl-carrier protein] reductase: DV733_04320, DV733_04580, DV733_11440, fabG.
  Acetyl-CoA <=> Malonyl-CoA. ATP + Acetyl-CoA + HCO3- <=> ADP + Orthophosphate + Malonyl-CoA (R00742, EC 6.4.1.2). Catalysed by acetyl-CoA/propionyl-CoA/long-chain acyl-CoA carboxylase, biotin carboxylase, biotin carboxyl carrier protein: DV733_16495; acetyl-CoA/propionyl-CoA carboxylase carboxyl transferase subunit: DV733_16465; acetyl-CoA/propionyl-CoA carboxylase, PccX subunit: DV733_16470.
  trans,trans-Farnesyl diphosphate <=> Presqualene diphosphate. 2 trans,trans-Farnesyl diphosphate <=> Diphosphate + Presqualene diphosphate (R00702, EC 2.5.1.21). Catalysed by farnesyl-diphosphate farnesyltransferase: DV733_15750.
  Presqualene diphosphate <=> Squalene. Presqualene diphosphate + NADPH + H+ <=> Diphosphate + Squalene + NADP+ (R02872, EC 2.5.1.21). Catalysed by farnesyl-diphosphate farnesyltransferase: DV733_15750.
  Catechol <=> 2-Hydroxymuconate semialdehyde. Catechol + Oxygen <=> 2-Hydroxymuconate semialdehyde (R00816, EC 1.13.11.2). Catalysed by catechol 2,3-dioxygenase: DV733_07905.
  4-Methylcatechol <=> 2-Hydroxy-5-methyl-cis,cis-muconic semialdehyde. 4-Methylcatechol + Oxygen <=> 2-Hydroxy-5-methyl-cis,cis-muconic semialdehyde (R05295, EC 1.13.11.2). Catalysed by catechol 2,3-dioxygenase: DV733_07905.
  3-Oxo-OPC8-CoA <=> OPC6-CoA. OPC6-CoA + Acetyl-CoA <=> CoA + 3-Oxo-OPC8-CoA (R07891, EC 2.3.1.16). Catalysed by acetyl-CoA acyltransferase: DV733_00585, DV733_07575.
  3-Oxo-OPC6-CoA <=> OPC4-CoA. OPC4-CoA + Acetyl-CoA <=> CoA + 3-Oxo-OPC6-CoA (R07895, EC 2.3.1.16). Catalysed by acetyl-CoA acyltransferase: DV733_00585, DV733_07575.
  3-Oxo-OPC4-CoA <=> (+)-7-Isojasmonic acid CoA. (+)-7-Isojasmonic acid CoA + Acetyl-CoA <=> CoA + 3-Oxo-OPC4-CoA (R07899, EC 2.3.1.16). Catalysed by acetyl-CoA acyltransferase: DV733_00585, DV733_07575.
  (R)-3-Hydroxybutanoyl-CoA <=> Crotonoyl-CoA. (R)-3-Hydroxybutanoyl-CoA <=> Crotonoyl-CoA + H2O (R03027, EC 4.2.1.55). Catalysed by 3-hydroxybutyryl-CoA dehydratase: DV733_05210.
  (2S)-Ethylmalonyl-CoA <=> (2R)-Ethylmalonyl-CoA (R09979, EC 5.1.99.1). Catalysed by methylmalonyl-CoA/ethylmalonyl-CoA epimerase: mce.
  2-Oxoglutarate <=> L-Glutamate. L-Glutamate + NADP+ + H2O <=> 2-Oxoglutarate + Ammonia + NADPH + H+ (R00248, EC 1.4.1.13, 1.4.1.3). Catalysed by glutamate dehydrogenase (NAD(P)+): DV733_10475, DV733_14400; glutamate synthase (NADPH) small chain: DV733_16475.
  7,8-Dihydroneopterin <=> 6-(Hydroxymethyl)-7,8-dihydropterin. 7,8-Dihydroneopterin <=> Glycolaldehyde + 6-(Hydroxymethyl)-7,8-dihydropterin (R03504, EC 4.1.2.25). Catalysed by dihydroneopterin aldolase: DV733_05740.
  6-(Hydroxymethyl)-7,8-dihydropterin <=> 6-Hydroxymethyl-7,8-dihydropterin diphosphate. ATP + 6-(Hydroxymethyl)-7,8-dihydropterin <=> AMP + 6-Hydroxymethyl-7,8-dihydropterin diphosphate (R03503, EC 2.7.6.3). Catalysed by 2-amino-4-hydroxy-6-hydroxymethyldihydropteridine diphosphokinase: DV733_13105.
  6-(Hydroxymethyl)-7,8-dihydropterin <=> Dihydropteroate. 6-(Hydroxymethyl)-7,8-dihydropterin + 4-Aminobenzoate <=> Dihydropteroate + H2O (R03066, EC 2.5.1.15). Catalysed by dihydropteroate synthase: folP (DV733_13100); dihydrofolate synthase / dihydropteroate synthase: folP (DV733_07140).
  6-Hydroxymethyl-7,8-dihydropterin diphosphate <=> Dihydropteroate. 6-Hydroxymethyl-7,8-dihydropterin diphosphate + 4-Aminobenzoate <=> Diphosphate + Dihydropteroate (R03067, EC 2.5.1.15). Catalysed by dihydropteroate synthase: folP; dihydrofolate synthase / dihydropteroate synthase: folP.
  Dihydropteroate <=> Dihydrofolate. ATP + Dihydropteroate + L-Glutamate <=> ADP + Orthophosphate + Dihydrofolate (R02237, EC 6.3.2.12). Catalysed by dihydrofolate synthase / dihydropteroate synthase: folP.
  Sirohydrochlorin <=> Cobalt-sirohydrochlorin. Sirohydrochlorin + Cobalt ion <=> Cobalt-sirohydrochlorin + 2 H+ (R05807, EC 4.99.1.3). Catalysed by sirohydrochlorin cobaltochelatase: DV733_02620.
  2-Methyl-6-phytylquinol <=> 2,3-Dimethyl-5-phytylquinol. 2-Methyl-6-phytylquinol + S-Adenosyl-L-methionine <=> 2,3-Dimethyl-5-phytylquinol + S-Adenosyl-L-homocysteine (R07501, EC 2.1.1.295). Catalysed by MPBQ/MSBQ methyltransferase: DV733_09600.
